Butanoate Metabolism in Bacteroides thetaiotaomicron VPI-5482
Subsystem of modelJoint_HS_ALL_c400 (opencobra/cobratoolbox), a genome-scale metabolic model of Bacteroides thetaiotaomicron VPI-5482. It holds 10 reactions and 16 genes.

1. Butyrate kinase (BTBUTK)
   BTatp + BTbut → BTadp + BTbutpi  (cytosol)
   Genes: BT_2552

2. Phosphate butyryltransferase (BTPBUTT)
   BTpi + BTbtcoa ⇌ BTcoa + BTbutpi  (cytosol)
   Genes: BT_2551

3. Phosphate butyryltransferase (EC 2.3.1.19) (FPPBUTT)
   FPpi + FPbtcoa ⇌ FPcoa + FPbutpi  (cytosol)
   Genes: FAEPRAA2165_03500

4. (R,R)-butanediol dehydrogenase (KPBTDD_RR)
   KPnad + KPbtd_RR ⇌ KPh + KPnadh + KPactn-R  (cytosol)

5. acetoin dehydrogenase (KPACTD)
   KPnad + KPactn-R → KPh + KPnadh + KPdiact  (cytosol)
   Genes: KPN_02061

6. acetolactate decarboxylase (KPACLDC)
   KPh + KPalac-S → KPco2 + KPactn-R  (cytosol)
   Genes: KPN_02059

7. acetoin dehydrogenase (KPACTDa)
   KPnadp + KPactn-R → KPh + KPnadph + KPdiact  (cytosol)
   Genes: KPN_02061

8. ACOAD1fm (HSACOAD1fm)
   HSfad + HSbtcoa → HSb2coa + HSfadh2  (mitochondrion)
   Genes: (80724.1) or (36.1) or (35.1) or (34.1) or (84129.1) or (27034.1) or (28976.1)

9. 3HBCDm (HS3HBCDm)
   HSh2o + HSb2coa ⇌ HS3hbcoa-R  (mitochondrion)
   Genes: 55268.1

10. BDHm (HSBDHm)
   HSnad + HSbhb ⇌ HSh + HSnadh + HSacac  (mitochondrion)
   Genes: (622.2) or (622.3) or (622.1)

Genes: BT_2552, BT_2551, FAEPRAA2165_03500, KPN_02059, KPN_02061, 55268.1, 80724.1, 36.1, 35.1, 34.1, 84129.1, 27034.1, 28976.1, 622.2, 622.3, 622.1